2702.473 (emmamglass/bacterialvaginosis_interactions): Pentose phosphate pathway
Organism: Gardnerella vaginalis
13 reactions and 17 genes.
The model file names no subsystems; reactions are grouped by the subsystem or pathway that their identifiers have in BiGG, VMH, KEGG or MetaCyc, so a group may be only a fragment of its pathway.
The model names genes by KEGG entries, such as gvg:HMPREF0421_20388. These are probably homologs, not this organism's own genes.

- Ribose 1-phosphate <-> alpha-D-Ribose 5-phosphate in the cytosol. Phosphoglucomutase (EC 5.4.2.2, 5.4.2.7), encoded by gvg:HMPREF0421_20388 or salx:SALLE_v1c03860.
- D-Xylulose5-phosphate + alpha-D-Ribose 5-phosphate <-> Glyceraldehyde3-phosphate + Sedoheptulose7-phosphate in the cytosol. Transketolase (EC 2.2.1.1), encoded by apv:Apar_0129 or gva:HMPREF0424_0902.
- D-Xylulose5-phosphate + D-Erythrose4-phosphate <-> 6-O-phosphonato-beta-D-fructofuranose + Glyceraldehyde3-phosphate in the cytosol. D-Fructose 6-phosphate:D-glyceraldehyde-3-phosphate glycolaldehyde transferase (EC 2.2.1.1), encoded by apv:Apar_0129 or gva:HMPREF0424_0902.
- Glyceraldehyde3-phosphate + Sedoheptulose7-phosphate <-> D-fructose-6-phosphate + D-Erythrose4-phosphate in the cytosol. Transaldolase (EC 2.2.1.2), encoded by gva:HMPREF0424_0903.
- D-Ribose + ATP <-> ADP + H+ + ribose-5-phosphate in the cytosol. Ribokinase (EC 2.7.1.15), encoded by svi:Svir_18020 or phau:PH4a_17015 or gvg:HMPREF0421_20202.
- ATP + ribose-5-phosphate <-> AMP + H+ + PRPP in the cytosol. 5-phosphoribose pyrophosphorylase (EC 2.7.6.1), encoded by gva:HMPREF0424_1015 or gva:HMPREF0424_1175.
- ribose-5-phosphate <-> D-Ribulose5-phosphate in the cytosol. 5-phosphoribose isomerase (EC 5.3.1.6), encoded by gva:HMPREF0424_0296.
- D-Ribulose5-phosphate <-> D-Xylulose5-phosphate in the cytosol. Erythrose-4-Phosphate Epimerase (EC 5.1.3.1), encoded by gva:HMPREF0424_0803.
- Phosphate + D-Xylulose5-phosphate -> H2O + Glyceraldehyde3-phosphate + Acetylphosphate in the cytosol. D-Xylulose 5-Phosphate D-Glyceraldehyde-3-Phosphate-Lyase (Adding Phosphate; Acetyl-Phosphate-Forming) (EC 4.1.2.22, 4.1.2.9), encoded by gvg:HMPREF0421_20576.
- 6-Phospho-D-gluconate + NADP <-> NADPH + CO2 + D-Ribulose5-phosphate in the cytosol. Phosphogluconate Dehydrogenase (Decarboxylating) (EC 1.1.1.351, 1.1.1.44), encoded by gva:HMPREF0424_0180 or snu:SPNA45_01674.
- deoxyribose-5-phosphate + ADP + H+ <-> Thyminose + ATP in the cytosol. Deoxyribokinase (EC 2.7.1.15), encoded by svi:Svir_18020 or phau:PH4a_17015 or gvg:HMPREF0421_20202.
- NADP + beta-D-Glucose 6-phosphate <-> 6-phospho-D-glucono-1-5-lactone + NADPH + H+ in the cytosol. 6-phosphoglucose dehydrogenase (EC 1.1.1.49), encoded by gva:HMPREF0424_0185.
- H2O + 6-phospho-D-glucono-1-5-lactone <-> H+ + 6-Phospho-D-gluconate in the cytosol. 6-Phosphogluconolactonase (EC 3.1.1.31), encoded by gva:HMPREF0424_0183.

Genes: apv:Apar_0129, gva:HMPREF0424_0902, gvg:HMPREF0421_20388, salx:SALLE_v1c03860, svi:Svir_18020, phau:PH4a_17015, gvg:HMPREF0421_20202, gva:HMPREF0424_0903, gva:HMPREF0424_1015, gva:HMPREF0424_1175, gva:HMPREF0424_0296, gva:HMPREF0424_0803, gva:HMPREF0424_0185, gva:HMPREF0424_0180, snu:SPNA45_01674, gvg:HMPREF0421_20576, gva:HMPREF0424_0183